Citric acid cycle in Mycobacterium avium subsp paratuberculosis K 10
Subsystem of AGORA2 Mycobacterium avium subsp paratuberculosis K 10, a genome-scale metabolic model of Mycobacterium avium subsp paratuberculosis K 10, version 2.01. It holds 24 reactions and 35 genes.
Reactions are grouped by the subsystem they have in other AGORA2 strains.

1. aconitase (half-reaction A, Citrate hydro-lyase), EC 4.2.1.3
   Citrate ⇌ cis-Aconitate + Water  (cytoplasm)
   Genes: MAP_RS06110 and (MAP_RS06110 or WP_010949113.1)

2. aconitase (half-reaction B, Isocitrate hydro-lyase), EC 4.2.1.3
   cis-Aconitate + Water ⇌ Isocitrate  (cytoplasm)
   Genes: (WP_010949113.1 or MAP_RS06110) and MAP_RS06110

3. Isocitrate Dehydrogenase (NADP), EC 1.1.1.42
   Isocitrate + Nicotinamide adenine dinucleotide phosphate → 2-Oxoglutarate + Carbon dioxide + Nicotinamide adenine dinucleotide phosphate - reduced  (cytoplasm)
   Genes: 262316.17.3671_7.peg or 262316.17.3672_10.peg or 262316.17.3672_10.peg

4. 2-oxoglutarate synthase (rev), EC 1.2.7.3
   Carbon dioxide + Reduced ferredoxin + Succinyl-CoA ⇌ 2-Oxoglutarate + Coenzyme A + Oxidized ferredoxin + proton  (cytoplasm)
   Genes: 262316.17.2422_15.peg or 262316.17.2423_14.peg

5. 2-oxoglutarate dehydrogenase, EC 1.2.4.2
   2-Oxoglutarate + proton + Thiamine diphosphate → 3-Carboxy-1-hydroxypropyl-ThPP + Carbon dioxide  (cytoplasm)
   Genes: 262316.17.2692_11.peg

6. 3-Carboxy-1-hydroxypropyl-ThPP:lipoamide, EC 1.2.4.2
   3-Carboxy-1-hydroxypropyl-ThPP + lipoamide ⇌ S-Succinyldihydrolipoamide + Thiamine diphosphate  (cytoplasm)
   Genes: 262316.17.2692_11.peg

7. Isocitrate lyase, EC 4.1.3.1
   Isocitrate → glyoxylate + Succinate  (cytoplasm)
   Genes: 262316.17.1735_42.peg or 262316.17.2397_41.peg or 262316.17.4213_41.peg

8. succinate dehydrogenase
   Flavin adenine dinucleotide oxidized + Succinate → Flavin adenine dinucleotide reduced + Fumarate  (cytoplasm)
   Genes: MAP_RS17690 or MAP_RS17695 or (unknown gene and (MAP_RS18960 or MAP_RS17705) and (WP_003874478.1 or MAP_RS17700 or MAP_RS18965))

9. fumarate reductase, EC 1.3.99.1
   Fumarate + Ubiquinol-8 → Ubiquinone-8 + Succinate  (cytoplasm)

10. succinate dehydrogenase (irreversible), EC 1.3.5.2
   Ubiquinone-8 + Succinate → Fumarate + Ubiquinol-8  (cytoplasm)
   Genes: 262316.17.3656_29.peg or 262316.17.3657_33.peg or 262316.17.3658_27.peg

11. Fumarase, EC 4.2.1.2
   Fumarate + Water ⇌ L-malate  (cytoplasm)
   Genes: 262316.17.2861_36.peg

12. (S)-Malate:FAD oxidoreductase, irreversible
   Flavin adenine dinucleotide oxidized + L-malate → Flavin adenine dinucleotide reduced + Oxaloacetate  (cytoplasm)
   Genes: MAP_RS14950 or WP_010949777.1

13. Malate Dehydrogenase, EC 1.1.1.299, 1.1.1.37
   L-malate + Nicotinamide adenine dinucleotide ⇌ proton + Nicotinamide adenine dinucleotide - reduced + Oxaloacetate  (cytoplasm)
   Genes: 262316.17.2697_38.peg

14. ITP oxaloacetate carboxy lyase adding ITP phosphoenolpyruvate forming, irreversible
   ITP(3-) + Oxaloacetate → Carbon dioxide + IDP(3-) + Phosphoenolpyruvate  (cytoplasm)
   Genes: MAP_RS05730

15. phosphoenolpyruvate carboxykinase, EC 4.1.1.49
   ATP + Oxaloacetate ⇌ ADP + Carbon dioxide + Phosphoenolpyruvate  (cytoplasm)

16. Oxaloacetate keto-enol-isomerase
   Oxaloacetate ⇌ enol-Oxaloacetate  (cytoplasm)
   Genes: MAP_RS13780 or WP_003878540.1 or WP_003875365.1 or WP_003873246.1

17. Oxaloacetate synthase, reversible, EC 2.3.3.1, 2.3.3.3, 4.1.3.7
   Citrate + Coenzyme A + proton ⇌ Acetyl-CoA + Water + Oxaloacetate  (cytoplasm)
   Genes: 262316.17.869.peg or 262316.17.871.peg

18. Malate dehydrogenase (ubiquinone 8 as acceptor), EC 1.1.5.4
   L-malate + Ubiquinone-8 → Oxaloacetate + Ubiquinol-8  (cytoplasm)
   Genes: 262316.17.3096_40.peg

19. Malate dehydrogenase (menaquinone 8 as acceptor), EC 1.1.5.4
   L-malate + Menaquinone 8 → Menaquinol 8 + Oxaloacetate  (cytoplasm)
   Genes: 262316.17.3096_40.peg

20. malic enzyme (NAD), EC 1.1.1.38
   L-malate + Nicotinamide adenine dinucleotide → Carbon dioxide + Nicotinamide adenine dinucleotide - reduced + Pyruvate  (cytoplasm)
   Genes: MAP_RS12955

21. succinate dehydrogenase (irreversible) (menaquinone8)
   Menaquinone 8 + Succinate → Fumarate + Menaquinol 8  (cytoplasm)
   Genes: 262316.17.3656_29.peg or 262316.17.3657_33.peg or 262316.17.3658_27.peg

22. succinyl-CoA synthetase (ADP-forming), EC 6.2.1.5
   ATP + Coenzyme A + Succinate ⇌ ADP + hydrogenphosphate + Succinyl-CoA  (cytoplasm)
   Genes: 262316.17.937_21.peg or 262316.17.938_20.peg

23. succinyl-CoA:enzyme N6-(dihydrolipoyl)lysine S-succinyltransferase, irreversible
   dihydrolipoamide + Succinyl-CoA → S-Succinyldihydrolipoamide + Coenzyme A  (cytoplasm)
   Genes: 262316.17.2692_11.peg

24. succinate dehyrdogenase, EC 1.3.99.1
   Flavin adenine dinucleotide reduced + Ubiquinone-8 ⇌ Flavin adenine dinucleotide oxidized + Ubiquinol-8  (cytoplasm)
   Genes: ((MAP_RS17705 or MAP_RS18960) and (MAP_RS17700 or MAP_RS18965 or WP_003874478.1)) or MAP_RS17690 or MAP_RS17695

Genes: 262316.17.2692_11.peg, MAP_RS06110, WP_010949113.1, 262316.17.2861_36.peg, 262316.17.3671_7.peg, 262316.17.3672_10.peg, 262316.17.1735_42.peg, 262316.17.2397_41.peg, 262316.17.4213_41.peg, MAP_RS14950, WP_010949777.1, 262316.17.2697_38.peg, 262316.17.3096_40.peg, MAP_RS12955, MAP_RS05730, MAP_RS13780, WP_003878540.1, WP_003875365.1, WP_003873246.1, 262316.17.869.peg, 262316.17.871.peg, 262316.17.2422_15.peg, 262316.17.2423_14.peg, MAP_RS17690, MAP_RS17695, MAP_RS18960, MAP_RS17705, WP_003874478.1, MAP_RS17700, MAP_RS18965, 262316.17.3656_29.peg, 262316.17.3657_33.peg, 262316.17.3658_27.peg, 262316.17.937_21.peg, 262316.17.938_20.peg